Pentose and glucuronate interconversions in Pseudomonas putida W619
Subsystem of AGORA2 Pseudomonas putida W619, a genome-scale metabolic model of Pseudomonas putida W619, version 2.01. It holds 5 reactions and 8 genes.
Reactions are grouped by the subsystem they have in other AGORA2 strains.

1. 2,5-dioxopentanoate:NADP+ 5-oxidoreductase, EC 1.2.1.3, 1.2.1.26
   2,5-Dioxopentanoate + H2O + NADP+ <=> 2-Oxoglutarate + 2 H+ + NADPH  (cytoplasm)
   Genes: PPUTW619_RS14235 or PPUTW619_RS10145 or PPUTW619_RS15720
   MetaNetX MNXR5727

2. arabinose-5-phosphate isomerase, EC 5.3.1.13
   D-ribulose 5-phosphate(2-) <=> D-Arabinose 5-phosphate  (cytoplasm)
   Genes: PPUTW619_RS07010 or PPUTW619_RS21510
   MetaNetX MNXR300

3. altronate hydrolase, EC 4.2.1.7
   D-Altronate => 2-Dehydro-3-deoxy-D-gluconate + H2O  (cytoplasm)
   Genes: PPUTW619_RS08645
   MetaNetX MNXR686

4. L-ribulose-5-phosphate 3-epimerase
   L-Ribulose 5-phosphate <=> L-Xylulose 5-phosphate  (cytoplasm)
   Genes: 390235.5.4819_38.peg
   MetaNetX MNXR5347

5. D-Xylonate hydro-lyase, EC 4.2.1.82
   D-Xylonate => 2-Dehydro-3-deoxy-D-xylonate + H2O  (cytoplasm)
   Genes: PPUTW619_RS15740
   MetaNetX MNXR8578

Genes: PPUTW619_RS14235, PPUTW619_RS10145, PPUTW619_RS15720, PPUTW619_RS07010, PPUTW619_RS21510, PPUTW619_RS08645, 390235.5.4819_38.peg, PPUTW619_RS15740